One subsystem of SRR22360846_bin.1 (ParkinsonLab/Chicken_microbiome), a genome-scale metabolic model of an organism or community that the file does not name: 5 reactions and 2 genes.

reaction | equation | compartment | EC | gene rule | PMID
alpha-D-Glucose 1-phosphate 1,6-phosphomutase | Glucose-1-phosphate <-> D-glucose-6-phosphate | cytosol | 5.4.2.2, 2.7.5.1 | k141_14687_9974_11350 | -
D-Ribose 1,5-phosphomutase | Ribose 1-phosphate <-> ribose-5-phosphate | cytosol | 5.4.2.7, 2.7.5.6 | k141_14687_36543_37697 or k141_14687_9974_11350 | -
alpha-D-Hexose 1-phosphate 1,6-phosphomutase | alpha-D-Hexose 1-phosphate <-> alpha-D-Hexose 6-phosphate | cytosol | 5.4.2.2, 2.7.5.1 | k141_14687_9974_11350 | -
alpha-D-glucose 1,6-phosphomutase | Glucose-1-phosphate <-> beta-D-Glucose 6-phosphate | cytosol | 5.4.2.2, 2.7.5.1 | k141_14687_9974_11350 | -
D-Ribose 1,5-phosphomutase | Ribose 1-phosphate <-> alpha-D-Ribose 5-phosphate | cytosol | 5.4.2.7, 2.7.5.6 | k141_14687_36543_37697 or k141_14687_9974_11350 | -

Subsystem: glycogen degradation II